Nostoc_punctiforme_PCC_73102_net_KBase_model (jackmeersman/ComputationalBiologyResearch): Glycolysis / Gluconeogenesis
Organism: Nostoc punctiforme PCC 73102
22 reactions and 48 genes.
The model file names no subsystems; reactions are grouped by the subsystem or pathway that their identifiers have in BiGG, VMH, KEGG or MetaCyc, so a group may be only a fragment of its pathway.

1. ITP oxaloacetate carboxy lyase adding ITP phosphoenolpyruvate forming (rxn00519_c0), EC 4.1.1.32
   Oxaloacetate + ITP <=> CO2 + Phosphoenolpyruvate + IDP  (cytosol_0)
   Genes: kb|g.27055.CDS.6360

2. ATP pyruvate 2 O phosphotransferase (rxn00148_c0), EC 2.7.1.40
   ATP + Pyruvate <=> ADP + Phosphoenolpyruvate + H+  (cytosol_0)
   Genes: kb|g.27055.CDS.4368 or kb|g.27055.CDS.867

3. 2 phospho D glycerate hydro lyase phosphoenolpyruvate forming (rxn00459_c0), EC 4.2.1.11
   2-Phospho-D-glycerate <=> H2O + Phosphoenolpyruvate  (cytosol_0)
   Genes: ((kb|g.27055.CDS.3720 or kb|g.27055.CDS.3160 or kb|g.27055.CDS.1495 or kb|g.27055.CDS.3070 or kb|g.27055.CDS.6583 or kb|g.27055.CDS.3777 or kb|g.27055.CDS.3953)) or ((kb|g.27055.CDS.6158))

4. GTP oxaloacetate carboxy lyase adding GTPphosphoenolpyruvate forming (rxn00305_c0), EC 4.1.1.32
   Oxaloacetate + GTP => CO2 + GDP + Phosphoenolpyruvate  (cytosol_0)
   Genes: kb|g.27055.CDS.6360

5. (S)-Lactate:NAD+ oxidoreductase (rxn00499_c0), EC 1.1.1.27
   NAD + L-Lactate <=> NADH + Pyruvate + H+  (cytosol_0)
   Genes: ((kb|g.27055.CDS.171 or kb|g.27055.CDS.2880)) or ((kb|g.27055.CDS.2880 or kb|g.27055.CDS.171))

6. pyruvate thiamin diphosphate acetaldehydetransferase decarboxylating (rxn00011_c0), EC 1.2.4.1, 2.2.1.6, 4.1.1.1
   Pyruvate + TPP + H+ => CO2 + 2-Hydroxyethyl-ThPP  (cytosol_0)
   Genes: ((kb|g.27055.CDS.2930)) or ((kb|g.27055.CDS.1047) and (kb|g.27055.CDS.1414)) or ((kb|g.27055.CDS.4629) and (kb|g.27055.CDS.5835)) or ((kb|g.27055.CDS.2930))

7. 2-(alpha-Hydroxyethyl)thiamine diphosphate:lipoamide (rxn02342_c0), EC 1.2.4.1
   Lipoamide + 2-Hydroxyethyl-ThPP <=> TPP + S-Acetyldihydrolipoamide  (cytosol_0)
   Genes: (kb|g.27055.CDS.5835) and (kb|g.27055.CDS.4629)

8. rxn00544 (rxn00544_c0), EC 4.1.1.1
   TPP + Acetaldehyde <=> 2-Hydroxyethyl-ThPP  (cytosol_0)
   Genes: ((kb|g.27055.CDS.2930)) or ((kb|g.27055.CDS.2930))

9. acetyl-CoA:enzyme N6-(dihydrolipoyl)lysine S-acetyltransferase (rxn01871_c0), EC 2.3.1.12
   Acetyl-CoA + Dihydrolipoamide <=> CoA + S-Acetyldihydrolipoamide  (cytosol_0)
   Genes: ((kb|g.27055.CDS.6370)) or ((kb|g.27055.CDS.3503))

10. ATP beta D glucose 6 phosphotransferase (rxn01169_c0), EC 2.7.1.1, 2.7.1.2
   ATP + beta-D-Glucose <=> ADP + H+ + beta-D-Glucose 6-phosphate  (cytosol_0)
   Genes: kb|g.27055.CDS.663 or kb|g.27055.CDS.5993

11. beta-D-Glucose 6-phosphate ketol-isomerase (rxn02380_c0), EC 5.3.1.9
   beta-D-Glucose 6-phosphate <=> D-fructose-6-phosphate  (cytosol_0)
   Genes: kb|g.27055.CDS.1476 or kb|g.27055.CDS.4947

12. alpha-D-Glucose 6-phosphate ketol-isomerase (rxn01977_c0), EC 5.1.3.15, 5.3.1.9
   D-glucose-6-phosphate <=> beta-D-Glucose 6-phosphate  (cytosol_0)
   Genes: kb|g.27055.CDS.4947 or kb|g.27055.CDS.1476

13. 2-Phospho-D-glycerate 2,3-phosphomutase (rxn01106_c0), EC 5.4.2.1, 5.4.2.11, 5.4.2.12
   2-Phospho-D-glycerate <=> 3-Phosphoglycerate  (cytosol_0)
   Genes: ((kb|g.27055.CDS.6054)) or ((kb|g.27055.CDS.4513))

14. ATP:3-phospho-D-glycerate 1-phosphotransferase (rxn01100_c0), EC 2.7.2.3
   ATP + 3-Phosphoglycerate <=> ADP + 1,3-Bisphospho-D-glycerate  (cytosol_0)
   Genes: kb|g.27055.CDS.6131

15. D-Glyceraldehyde-3-phosphate:NAD+ oxidoreductase(phosphorylating) (rxn00781_c0), EC 1.2.1.12, 1.2.1.59
   NAD + Phosphate + Glyceraldehyde3-phosphate <=> NADH + H+ + 1,3-Bisphospho-D-glycerate  (cytosol_0)
   Genes: kb|g.27055.CDS.979

16. 3 phospho D glycerate 1 2 phosphomutase (rxn01216_c0), EC 5.4.2.1, 5.4.2.4
   H+ + 1,3-Bisphospho-D-glycerate <=> DPG  (cytosol_0)
   Genes: kb|g.27055.CDS.6244 or kb|g.27055.CDS.6211 or kb|g.27055.CDS.4960

17. D-Glyceraldehyde-3-phosphate:NADP+ oxidoreductase(phosphorylating) (rxn00782_c0), EC 1.2.1.13, 1.2.1.59
   NADPH + H+ + 1,3-Bisphospho-D-glycerate => NADP + Phosphate + Glyceraldehyde3-phosphate  (cytosol_0)
   Genes: kb|g.27055.CDS.437

18. D glyceraldehyde 3 phosphate aldose ketose isomerase (rxn00747_c0), EC 5.3.1.1
   Glyceraldehyde3-phosphate <=> Glycerone-phosphate  (cytosol_0)
   Genes: kb|g.27055.CDS.4658 or kb|g.27055.CDS.7052

19. Ethanol:NAD+ oxidoreductase (rxn00543_c0), EC 1.1.1.1, 1.1.1.71
   NAD + Ethanol <=> NADH + H+ + Acetaldehyde  (cytosol_0)
   Genes: ((kb|g.27055.CDS.3835 or kb|g.27055.CDS.859 or kb|g.27055.CDS.2568 or kb|g.27055.CDS.2273)) or ((kb|g.27055.CDS.859 or kb|g.27055.CDS.3835 or kb|g.27055.CDS.2568 or kb|g.27055.CDS.2273))

20. Acetaldehyde:NAD+ oxidoreductase (rxn00506_c0), EC 1.2.1.3, 1.2.1.5
   H2O + NAD + Acetaldehyde => NADH + Acetate + 2 H+  (cytosol_0)
   Genes: kb|g.27055.CDS.6518 or kb|g.27055.CDS.3750 or kb|g.27055.CDS.6081 or kb|g.27055.CDS.606 or kb|g.27055.CDS.6197 or kb|g.27055.CDS.6381

21. Acetate:CoA ligase (AMP-forming) (rxn00175_c0), EC 6.2.1.1
   ATP + CoA + Acetate <=> PPi + AMP + Acetyl-CoA + H+  (cytosol_0)
   Genes: kb|g.27055.CDS.6196

22. alpha-D-Glucose 1-phosphate 1,6-phosphomutase (rxn00704_c0), EC 5.4.2.2, 5.4.2.5
   Glucose-1-phosphate <=> D-glucose-6-phosphate  (cytosol_0)
   Genes: ((kb|g.27055.CDS.6211 or kb|g.27055.CDS.3507 or kb|g.27055.CDS.4960)) or ((kb|g.27055.CDS.6425 or kb|g.27055.CDS.1270))

Genes: kb|g.27055.CDS.5835, kb|g.27055.CDS.4629, kb|g.27055.CDS.6360, kb|g.27055.CDS.2930, kb|g.27055.CDS.4368, kb|g.27055.CDS.867, kb|g.27055.CDS.979, kb|g.27055.CDS.6518, kb|g.27055.CDS.3750, kb|g.27055.CDS.6081, kb|g.27055.CDS.606, kb|g.27055.CDS.6197, kb|g.27055.CDS.6381, kb|g.27055.CDS.1476, kb|g.27055.CDS.4947, kb|g.27055.CDS.171, kb|g.27055.CDS.2880, kb|g.27055.CDS.4658, kb|g.27055.CDS.7052, kb|g.27055.CDS.6370, kb|g.27055.CDS.3503, kb|g.27055.CDS.663, kb|g.27055.CDS.5993, kb|g.27055.CDS.6131, kb|g.27055.CDS.6054, kb|g.27055.CDS.4513, kb|g.27055.CDS.3835, kb|g.27055.CDS.859, kb|g.27055.CDS.2568, kb|g.27055.CDS.2273, kb|g.27055.CDS.1047, kb|g.27055.CDS.1414, kb|g.27055.CDS.3720, kb|g.27055.CDS.3160, kb|g.27055.CDS.1495, kb|g.27055.CDS.3070, kb|g.27055.CDS.6583, kb|g.27055.CDS.3777, kb|g.27055.CDS.3953, kb|g.27055.CDS.6158, kb|g.27055.CDS.6196, kb|g.27055.CDS.6244, kb|g.27055.CDS.6211, kb|g.27055.CDS.4960, kb|g.27055.CDS.437, kb|g.27055.CDS.3507, kb|g.27055.CDS.6425, kb|g.27055.CDS.1270